One subsystem of Serinicoccus-marinus (paromita98/RECONSTRUCTION-OF-GENOME-SCALE-METABOLIC-MODEL), a genome-scale metabolic model of Serinicoccus marinus: 13 reactions and 5 genes.

1. ATP:alpha-D-glucose-1-phosphate adenylyltransferase, EC 2.7.7.27
   ATP + Glucose-1-phosphate ⇌ PPi + ADPglucose  (cytosol)
   Genes: NZ_CP043808_1_1746500_1747723

2. alpha-D-Glucose 1-phosphate 1,6-phosphomutase, EC 5.4.2.2, 2.7.5.1
   Glucose-1-phosphate ⇌ D-glucose-6-phosphate  (cytosol)
   Genes: NZ_CP043808_1_2279645_2281066 or NZ_CP043808_1_888447_889832

3. D-glucose-6-phosphate aldose-ketose-isomerase, EC 5.3.1.9
   D-glucose-6-phosphate ⇌ D-fructose-6-phosphate  (cytosol)

4. beta-D-Glucose 6-phosphate ketol-isomerase, EC 5.3.1.9
   beta-D-Glucose 6-phosphate ⇌ D-fructose-6-phosphate  (cytosol)

5. alpha-D-Glucose 6-phosphate ketol-isomerase, EC 5.3.1.9
   D-glucose-6-phosphate ⇌ beta-D-Glucose 6-phosphate  (cytosol)

6. alpha-D-glucose 1,6-phosphomutase, EC 5.4.2.2, 2.7.5.1
   Glucose-1-phosphate ⇌ beta-D-Glucose 6-phosphate  (cytosol)
   Genes: NZ_CP043808_1_2279645_2281066 or NZ_CP043808_1_888447_889832

7. D-Ribose 1,5-phosphomutase, EC 5.4.2.2, 2.7.5.1
   Ribose 1-phosphate ⇌ ribose-5-phosphate  (cytosol)
   Genes: NZ_CP043808_1_2279645_2281066 or NZ_CP043808_1_888447_889832

8. alpha-D-Hexose 1-phosphate 1,6-phosphomutase, EC 5.4.2.2, 2.7.5.1
   alpha-D-Hexose 1-phosphate ⇌ alpha-D-Hexose 6-phosphate  (cytosol)
   Genes: NZ_CP043808_1_2279645_2281066 or NZ_CP043808_1_888447_889832

9. 1,4-alpha-glucan branching enzyme (glycogen -> bglycogen), EC 2.4.1.18
   branching glycogen → Glycogen  (cytosol)
   Genes: NZ_CP043808_1_3164353_3162644

10. 1,4-alpha-glucan branching enzyme, EC 2.4.1.18
   Amylose ⇌ Glycogen  (cytosol)
   Genes: NZ_CP043808_1_3164353_3162644

11. D-Ribose 1,5-phosphomutase, EC 5.4.2.2, 2.7.5.1
   Ribose 1-phosphate ⇌ alpha-D-Ribose 5-phosphate  (cytosol)
   Genes: NZ_CP043808_1_2279645_2281066 or NZ_CP043808_1_888447_889832

12. alpha-D-Glucose 6-phosphate ketol-isomerase, EC 5.3.1.9
   6-O-phosphonato-alpha-D-glucopyranose ⇌ 6-O-phosphonato-beta-D-fructofuranose  (cytosol)

13. debranching enzyme, glycogen α-1,6-glucanohydrolase, EC 3.2.1.68
   H2O + Glycogen → Maltose + Amylotriose  (extracellular space)
   Genes: NZ_CP043808_1_1537606_1535612

Genes: NZ_CP043808_1_1746500_1747723, NZ_CP043808_1_2279645_2281066, NZ_CP043808_1_888447_889832, NZ_CP043808_1_3164353_3162644, NZ_CP043808_1_1537606_1535612

Subsystem: starch biosynthesis